C_beijerinckii_791 (DriesClose/Validation-PaRMMoSaHN): type I lipoteichoic acid biosynthesis (S. aureus)
Organism: an organism or community that the file does not name
15 reactions and 4 genes.

1. UTP:alpha-D-glucose-1-phosphate uridylyltransferase (rxn00213_c0), EC 2.7.7.64, 2.7.7.9
   UTP + Glucose-1-phosphate <=> PPi + UDP-glucose  (cytosol)
   Genes: HFBJIN_06170 or HFBJIN_08905 or HFBJIN_23445

2. ATP:1,2-diacylglycerol 3-phosphotransferase (rxn06139_c0), EC 2.7.1.107
   ATP + 1,2-Diacyl-sn-glycerol <=> ADP + 1,2-diacyl-sn-glycerol 3-phosphate  (cytosol)
   Genes: HFBJIN_03130

3. diacylglycerol kinase (n-C12:0) (rxn08294_c0), EC 2.7.1.107
   ATP + 1,2-Diacyl-sn-glycerol didodecanoyl => ADP + 1,2-didodecanoyl-sn-glycerol 3-phosphate  (cytosol)
   Genes: HFBJIN_03130

4. diacylglycerol kinase (n-C14:0) (rxn08295_c0), EC 2.7.1.107
   ATP + 1,2-Diacyl-sn-glycerol ditetradecanoyl => ADP + 1,2-ditetradecanoyl-sn-glycerol 3-phosphate  (cytosol)
   Genes: HFBJIN_03130

5. diacylglycerol kinase (n-C14:1) (rxn08296_c0), EC 2.7.1.107
   ATP + 1,2-Diacyl-sn-glycerol ditetradec-7-enoyl => ADP + 1,2-ditetradec-7-enoyl-sn-glycerol 3-phosphate  (cytosol)
   Genes: HFBJIN_03130

6. diacylglycerol kinase (n-C16:0) (rxn08297_c0), EC 2.7.1.107
   ATP + 1,2-Diacyl-sn-glycerol dihexadecanoyl => ADP + 1,2-dihexadecanoyl-sn-glycerol 3-phosphate  (cytosol)
   Genes: HFBJIN_03130

7. diacylglycerol kinase (n-C16:1) (rxn08298_c0), EC 2.7.1.107
   ATP + 1,2-Diacyl-sn-glycerol dihexadec-9-enoyl => ADP + 1,2-dihexadec-9-enoyl-sn-glycerol 3-phosphate  (cytosol)
   Genes: HFBJIN_03130

8. diacylglycerol kinase (n-C18:0) (rxn08299_c0), EC 2.7.1.107
   ATP + 1,2-Diacyl-sn-glycerol dioctadecanoyl => ADP + 1,2-dioctadecanoyl-sn-glycerol 3-phosphate  (cytosol)
   Genes: HFBJIN_03130

9. diacylglycerol kinase (n-C18:1) (rxn08300_c0), EC 2.7.1.107
   ATP + 1,2-Diacyl-sn-glycerol dioctadec-11-enoyl => ADP + 1,2-dioctadec-11-enoyl-sn-glycerol 3-phosphate  (cytosol)
   Genes: HFBJIN_03130

10. isoheptadecanoyl-Diacylglycerol kinase (rxn10253_c0), EC 2.7.1.107
   ATP + 1,2-Diisoheptadecanoyl-sn-glycerol => ADP + 1,2-diisoheptadecanoyl-sn-glycerol 3-phosphate  (cytosol)
   Genes: HFBJIN_03130

11. anteisoheptadecanoyl-Diacylglycerol kinase (rxn10254_c0), EC 2.7.1.107
   ATP + 1,2-Dianteisoheptadecanoyl-sn-glycerol => ADP + 1,2-dianteisoheptadecanoyl-sn-glycerol 3-phosphate  (cytosol)
   Genes: HFBJIN_03130

12. isotetradecanoyl-Diacylglycerol kinase (rxn10255_c0), EC 2.7.1.107
   ATP + 1,2-Diisotetradecanoyl-sn-glycerol => ADP + 1,2-diisotetradecanoyl-sn-glycerol 3-phosphate  (cytosol)
   Genes: HFBJIN_03130

13. isopentadecanoyl-Diacylglycerol kinase (rxn10256_c0), EC 2.7.1.107
   ATP + 1,2-Diisopentadecanoyl-sn-glycerol => ADP + 1,2-diisopentadecanoyl-sn-glycerol 3-phosphate  (cytosol)
   Genes: HFBJIN_03130

14. anteisopentadecanoyl-Diacylglycerol kinase (rxn10257_c0), EC 2.7.1.107
   ATP + 1,2-Dianteisopentadecanoyl-sn-glycerol => ADP + 1,2-dianteisopentadecanoyl-sn-glycerol 3-phosphate  (cytosol)
   Genes: HFBJIN_03130

15. isohexadecanoyl-Diacylglycerol kinase (rxn10258_c0), EC 2.7.1.107
   ATP + 1,2-Diisohexadecanoyl-sn-glycerol => ADP + 1,2-diisohexadecanoyl-sn-glycerol 3-phosphate  (cytosol)
   Genes: HFBJIN_03130

Genes: HFBJIN_06170, HFBJIN_08905, HFBJIN_23445, HFBJIN_03130